Pyrimidine catabolism in Bacillus fordii DSM 16014 CIP 108821
Subsystem of EMBL GEMs Bacillus fordii DSM 16014 CIP 108821, a genome-scale metabolic model of Bacillus fordii DSM 16014 CIP 108821. It holds 3 reactions and 3 genes.
The model file names no subsystems; reactions are grouped by the subsystem or pathway that their identifiers have in BiGG, VMH, KEGG or MetaCyc, so a group may be only a fragment of its pathway.

- 5,6-dihydrouracil + H2O -> H+ + N-Carbamoyl-beta-alanine in the cytosol. Dihydropyrimidinase (5,6-dihydrouracil) (EC 3.5.2.2), encoded by WP_018707343.1.
- 2 H+ + H2O + N-Carbamoyl-beta-alanine -> Beta-Alanine + CO2 + Ammonium in the cytosol. B-ureidopropionase (EC 3.5.1.6), encoded by WP_018708038.1.
- 5,6-dihydrouracil + Nicotinamide adenine dinucleotide phosphate <-> H+ + Nicotinamide adenine dinucleotide phosphate - reduced + Uracil in the cytosol. Dihydrouracil dehydrogenase (NADP) (EC 1.3.1.2), encoded by WP_018706127.1.